Cardiolipin Biosynthesis CL(22:5(7Z,10Z,13Z,16Z,19Z)/16:1(9Z)/18:1(9Z)/18:2(9Z,12Z)) (SMP0236983)

Organism: Homo sapiens
Category: Metabolite Pathway / Metabolic

Summary
Cardiolipin (CL) is an important component of the inner mitochondrial membrane where it constitutes about 20% of the total lipid composition. It is essential for the optimal function of numerous enzymes that are involved in mitochondrial energy metabolism (Wikipedia). Cardiolipin biosynthesis occurs mainly in the mitochondria, but there also exists an alternative synthesis route for CDP-diacylglycerol that takes place in the endoplasmic reticulum. This second route may supplement this pathway. All membrane-localized enzymes are coloured dark green in the image. First, dihydroxyacetone phosphate (or glycerone phosphate) from glycolysis is used by the cytosolic enzyme glycerol-3-phosphate dehydrogenase [NAD(+)] to synthesize sn-glycerol 3-phosphate. Second, the mitochondrial outer membrane enzyme glycerol-3-phosphate acyltransferase esterifies an acyl-group to the sn-1 position of sn-glycerol 3-phosphate to form 1-acyl-sn-glycerol 3-phosphate (lysophosphatidic acid or LPA). Third, the enzyme 1-acyl-sn-glycerol-3-phosphate acyltransferase converts LPA into phosphatidic acid (PA or 1,2-diacyl-sn-glycerol 3-phosphate) by esterifying an acyl-group to the sn-2 position of the glycerol backbone. PA is then transferred to the inner mitochondrial membrane to continue cardiolipin synthesis. Fourth, magnesium-dependent phosphatidate cytidylyltransferase catalyzes the conversion of PA into CDP-diacylglycerol. Fifth, CDP-diacylglycerol--glycerol-3-phosphate 3-phosphatidyltransferase synthesizes phosphatidylglycerophosphate (PGP). Sixth, phosphatidylglycerophosphatase and protein-tyrosine phosphatase dephosphorylates PGP to form phosphatidylglycerol (PG). Last, cardiolipin synthase catalyzes the synthesis of cardiolipin by transferring a phosphatidyl group from a second CDP-diacylglycerol to PG. It requires a divalent metal cation cofactor.

Reactions among these elements
1. Dihydroxyacetone phosphate + NADH => Glycerol 3-phosphate + NAD; enzyme: Glycerol-3-phosphate dehydrogenase [NAD(+)], cytoplasmic (GPD1)
2. Clupanodonoyl-CoA + Glycerol 3-phosphate => Coenzyme A + LysoPA(22:5(7Z,10Z,13Z,16Z,19Z)/0:0); enzyme: Glycerol-3-phosphate acyltransferase (GPAM)
3. LysoPA(22:5(7Z,10Z,13Z,16Z,19Z)/0:0) + Palmitoleyl-CoA => PA(22:5(7Z,10Z,13Z,16Z,19Z)/16:1(9Z)) + Coenzyme A; enzyme: 1-Acyl-sn-glycerol-3-phosphate acyltransferase epsilon (AGPAT5)
4. Cytidine triphosphate + PA(22:5(7Z,10Z,13Z,16Z,19Z)/16:1(9Z)) => Pyrophosphate + CDP-DG(22:5(7Z,10Z,13Z,16Z,19Z)/16:1(9Z)); enzyme: Phosphatidate cytidylyltransferase 2 (CDS2)
5. CDP-DG(22:5(7Z,10Z,13Z,16Z,19Z)/16:1(9Z)) + Glycerol 3-phosphate => PGP(22:5(7Z,10Z,13Z,16Z,19Z)/16:1(9Z)) + Cytidine monophosphate; enzyme: CDP-diacylglycerol--glycerol-3-phosphate 3-phosphatidyltransferase, mitochondrial (PGS1)

Proteins
Glycerol-3-phosphate dehydrogenase [NAD(+)], cytoplasmic (GPD1, P21695); 1-Acyl-sn-glycerol-3-phosphate acyltransferase epsilon (AGPAT5, Q9NUQ2); Phosphatidate cytidylyltransferase 2 (CDS2, O95674); CDP-diacylglycerol--glycerol-3-phosphate 3-phosphatidyltransferase, mitochondrial (PGS1, Q32NB8); Phosphatidylglycerophosphatase and protein-tyrosine phosphatase 1 (PTPMT1, Q8WUK0); Cardiolipin synthase (CRLS1, Q9UJA2); Glycerol-3-phosphate acyltransferase

Genes in the diagram
GPAM

Metabolites
CDP-DG(18:1(9Z)/18:2(9Z,12Z)); CDP-DG(22:5(7Z,10Z,13Z,16Z,19Z)/16:1(9Z)); Clupanodonoyl-CoA; Coenzyme A; Cytidine monophosphate; Cytidine triphosphate; Dihydroxyacetone phosphate; Glycerol 3-phosphate; Hydrogen Ion; LysoPA(22:5(7Z,10Z,13Z,16Z,19Z)/0:0); NAD; NADH; PA(22:5(7Z,10Z,13Z,16Z,19Z)/16:1(9Z)); Palmitoleyl-CoA; PG(16:0/16:0); PGP(22:5(7Z,10Z,13Z,16Z,19Z)/16:1(9Z)); Phosphate; Pyrophosphate; Water

References
PMID 16678169, PMID 21173190, PMID 22409430, PMID 18238778, PMID 24549054, PMID 7772607, PMID 14702039, PMID 17974005